Flagellar assembly - Bacillus thuringiensis serovar kurstaki HD73
KEGG pathway btt02040
Organism: Bacillus thuringiensis serovar kurstaki HD73 (Prokaryotes > Bacteria > Bacilli > Bacillus)
Projected from a reference pathway through KEGG orthologs, so not all of it need apply to this organism.
Class: Cellular Processes > Cell motility

Genes:
  HD73_1880: flagellar hook-basal body protein FliE [K02408]
  HD73_1881: Flagellar M-ring protein fliF [K02409]
  HD73_1882: flagellar motor switch protein FliG [K02410]
  HD73_1883: hypothetical protein [K02411]
  HD73_1884: flagellum-specific ATP synthase [K02412; EC 7.4.2.8]
  HD73_1897: Flagellar motor switch protein [K02416]
  HD73_1866: CheC, inhibitor of MCP methylation [K02417]
  HD73_1896: flagellar motor switch protein [K02417]
  HD73_1898: flagellar motor switch protein [K02417]
  HD73_1900: flagellar biosynthesis protein FliP [K02419]
  HD73_1901: flagellar biosynthesis protein FliQ [K02420]
  HD73_1902: FliR [K02421]
  HD73_1904: FlhA protein [K02400]
  HD73_1903: putative flagellar biosynthetic protein FlhB [K02401]
  HD73_1878: flagellar basal-body rod protein FlgB [K02387]
  HD73_1879: Flagellar basal-body rod protein flgC [K02388]
  HD73_1887: Flagellar hook assembly protein [K02389]
  HD73_1888: Flagellar hook protein FlgE [K02390]
  HD73_1906: Flagellar basal-body rod protein flgG [K02392]
  HD73_1873: Flagellar hook-associated protein FlgK [K02396]
  HD73_1874: Flagellar hook-associated protein 3 [K02397]
  HD73_1893: Flagellin [K02406]
  HD73_1894: flagellin C [K02406]
  HD73_1875: Flagellar hook-associated protein 2 [K02407]
  HD73_1876: hypothetical protein [K02422]
  HD73_1862: Chemotaxis protein, MotA [K02556]
  HD73_4806: hypothetical protein [K02556]
  HD73_1863: putative chemotaxis protein MotB [K02557]
  HD73_4805: flagellar motor protein MotB [K02557]
  HD73_0989: Extracellular solute-binding protein family 3 [K02424]
  HD73_4597: RNA polymerase sigma-43 factor [K03086]
  HD73_5474: RNA polymerase sigma-54 factor [K03092]
